One subsystem of wMC1 (hongzhonglu/digital_cell_course), a genome-scale metabolic model of Saccharomyces cerevisiae S288C: 3162 reactions and 378 genes (part 18 of 19).
The model file names no subsystems; reactions are grouped by the subsystem or pathway that their identifiers have in BiGG, VMH, KEGG or MetaCyc, so a group may be only a fragment of its pathway.

- phosphatidylethanolamine (1-16:0, 2-16:1) [Golgi membrane] => phosphatidylethanolamine (1-16:0, 2-16:1) [endoplasmic reticulum membrane]. phosphatidylethanolamine (1-16:0, 2-16:1) transport, Golgi membrane-ER membrane, no gene assigned.
- phosphatidylethanolamine (1-16:0, 2-16:1) [endoplasmic reticulum membrane] => phosphatidylethanolamine (1-16:0, 2-16:1) [vacuolar membrane]. phosphatidylethanolamine (1-16:0, 2-16:1) transport, vacuolar membrane-ER membrane (reversible), no gene assigned.
- phosphatidylethanolamine (1-16:0, 2-16:1) [vacuolar membrane] => phosphatidylethanolamine (1-16:0, 2-16:1) [endoplasmic reticulum membrane]. phosphatidylethanolamine (1-16:0, 2-16:1) transport, vacuolar membrane-ER membrane, no gene assigned.
- phosphatidylethanolamine (1-16:1, 2-16:1) [endoplasmic reticulum membrane] => phosphatidylethanolamine (1-16:1, 2-16:1) [lipid particle]. phosphatidylethanolamine (1-16:1, 2-16:1) transport, ER membrane-lipid particle, no gene assigned.
- phosphatidylethanolamine (1-16:1, 2-16:1) [lipid particle] => phosphatidylethanolamine (1-16:1, 2-16:1) [endoplasmic reticulum membrane]. phosphatidylethanolamine (1-16:1, 2-16:1) transport, ER membrane-lipid particle (reversible), no gene assigned.
- phosphatidylethanolamine (1-16:1, 2-16:1) [endoplasmic reticulum membrane] => phosphatidylethanolamine (1-16:1, 2-16:1) [cell envelope]. phosphatidylethanolamine (1-16:1, 2-16:1) transport, ER membrane-cell envelope, no gene assigned.
- phosphatidylethanolamine (1-16:1, 2-16:1) [cell envelope] => phosphatidylethanolamine (1-16:1, 2-16:1) [endoplasmic reticulum membrane]. phosphatidylethanolamine (1-16:1, 2-16:1) transport, ER membrane-cell envelope (reversible), no gene assigned.
- phosphatidylethanolamine (1-16:1, 2-16:1) [endoplasmic reticulum membrane] => phosphatidylethanolamine (1-16:1, 2-16:1) [mitochondrial membrane]. phosphatidylethanolamine (1-16:1, 2-16:1) transport, mitochondrial membrane-ER membrane (reversible), no gene assigned.
- phosphatidylethanolamine (1-16:1, 2-16:1) [mitochondrial membrane] => phosphatidylethanolamine (1-16:1, 2-16:1) [endoplasmic reticulum membrane]. phosphatidylethanolamine (1-16:1, 2-16:1) transport, mitochondrial membrane-ER membrane, no gene assigned.
- phosphatidylethanolamine (1-16:1, 2-16:1) [endoplasmic reticulum membrane] => phosphatidylethanolamine (1-16:1, 2-16:1) [Golgi membrane]. phosphatidylethanolamine (1-16:1, 2-16:1) transport, Golgi membrane-ER membrane (reversible), no gene assigned.
- phosphatidylethanolamine (1-16:1, 2-16:1) [Golgi membrane] => phosphatidylethanolamine (1-16:1, 2-16:1) [endoplasmic reticulum membrane]. phosphatidylethanolamine (1-16:1, 2-16:1) transport, Golgi membrane-ER membrane, no gene assigned.
- phosphatidylethanolamine (1-16:1, 2-16:1) [endoplasmic reticulum membrane] => phosphatidylethanolamine (1-16:1, 2-16:1) [vacuolar membrane]. phosphatidylethanolamine (1-16:1, 2-16:1) transport, vacuolar membrane-ER membrane (reversible), no gene assigned.
- phosphatidylethanolamine (1-16:1, 2-16:1) [vacuolar membrane] => phosphatidylethanolamine (1-16:1, 2-16:1) [endoplasmic reticulum membrane]. phosphatidylethanolamine (1-16:1, 2-16:1) transport, vacuolar membrane-ER membrane, no gene assigned.
- phosphatidylethanolamine (1-18:0, 2-16:1) [endoplasmic reticulum membrane] => phosphatidylethanolamine (1-18:0, 2-16:1) [lipid particle]. phosphatidylethanolamine (1-18:0, 2-16:1) transport, ER membrane-lipid particle, no gene assigned.
- phosphatidylethanolamine (1-18:0, 2-16:1) [lipid particle] => phosphatidylethanolamine (1-18:0, 2-16:1) [endoplasmic reticulum membrane]. phosphatidylethanolamine (1-18:0, 2-16:1) transport, ER membrane-lipid particle (reversible), no gene assigned.
- phosphatidylethanolamine (1-18:0, 2-16:1) [endoplasmic reticulum membrane] => phosphatidylethanolamine (1-18:0, 2-16:1) [cell envelope]. phosphatidylethanolamine (1-18:0, 2-16:1) transport, ER membrane-cell envelope, no gene assigned.
- phosphatidylethanolamine (1-18:0, 2-16:1) [cell envelope] => phosphatidylethanolamine (1-18:0, 2-16:1) [endoplasmic reticulum membrane]. phosphatidylethanolamine (1-18:0, 2-16:1) transport, ER membrane-cell envelope (reversible), no gene assigned.
- phosphatidylethanolamine (1-18:0, 2-16:1) [endoplasmic reticulum membrane] => phosphatidylethanolamine (1-18:0, 2-16:1) [mitochondrial membrane]. phosphatidylethanolamine (1-18:0, 2-16:1) transport, mitochondrial membrane-ER membrane (reversible), no gene assigned.
- phosphatidylethanolamine (1-18:0, 2-16:1) [mitochondrial membrane] => phosphatidylethanolamine (1-18:0, 2-16:1) [endoplasmic reticulum membrane]. phosphatidylethanolamine (1-18:0, 2-16:1) transport, mitochondrial membrane-ER membrane, no gene assigned.
- phosphatidylethanolamine (1-18:0, 2-16:1) [endoplasmic reticulum membrane] => phosphatidylethanolamine (1-18:0, 2-16:1) [Golgi membrane]. phosphatidylethanolamine (1-18:0, 2-16:1) transport, Golgi membrane-ER membrane (reversible), no gene assigned.
- phosphatidylethanolamine (1-18:0, 2-16:1) [Golgi membrane] => phosphatidylethanolamine (1-18:0, 2-16:1) [endoplasmic reticulum membrane]. phosphatidylethanolamine (1-18:0, 2-16:1) transport, Golgi membrane-ER membrane, no gene assigned.
- phosphatidylethanolamine (1-18:0, 2-16:1) [endoplasmic reticulum membrane] => phosphatidylethanolamine (1-18:0, 2-16:1) [vacuolar membrane]. phosphatidylethanolamine (1-18:0, 2-16:1) transport, vacuolar membrane-ER membrane (reversible), no gene assigned.
- phosphatidylethanolamine (1-18:0, 2-16:1) [vacuolar membrane] => phosphatidylethanolamine (1-18:0, 2-16:1) [endoplasmic reticulum membrane]. phosphatidylethanolamine (1-18:0, 2-16:1) transport, vacuolar membrane-ER membrane, no gene assigned.
- phosphatidylethanolamine (1-18:1, 2-16:1) [endoplasmic reticulum membrane] => phosphatidylethanolamine (1-18:1, 2-16:1) [lipid particle]. phosphatidylethanolamine (1-18:1, 2-16:1) transport, ER membrane-lipid particle, no gene assigned.
- phosphatidylethanolamine (1-18:1, 2-16:1) [lipid particle] => phosphatidylethanolamine (1-18:1, 2-16:1) [endoplasmic reticulum membrane]. phosphatidylethanolamine (1-18:1, 2-16:1) transport, ER membrane-lipid particle (reversible), no gene assigned.
- phosphatidylethanolamine (1-18:1, 2-16:1) [endoplasmic reticulum membrane] => phosphatidylethanolamine (1-18:1, 2-16:1) [cell envelope]. phosphatidylethanolamine (1-18:1, 2-16:1) transport, ER membrane-cell envelope, no gene assigned.
- phosphatidylethanolamine (1-18:1, 2-16:1) [cell envelope] => phosphatidylethanolamine (1-18:1, 2-16:1) [endoplasmic reticulum membrane]. phosphatidylethanolamine (1-18:1, 2-16:1) transport, ER membrane-cell envelope (reversible), no gene assigned.
- phosphatidylethanolamine (1-18:1, 2-16:1) [endoplasmic reticulum membrane] => phosphatidylethanolamine (1-18:1, 2-16:1) [mitochondrial membrane]. phosphatidylethanolamine (1-18:1, 2-16:1) transport, mitochondrial membrane-ER membrane (reversible), no gene assigned.
- phosphatidylethanolamine (1-18:1, 2-16:1) [mitochondrial membrane] => phosphatidylethanolamine (1-18:1, 2-16:1) [endoplasmic reticulum membrane]. phosphatidylethanolamine (1-18:1, 2-16:1) transport, mitochondrial membrane-ER membrane, no gene assigned.
- phosphatidylethanolamine (1-18:1, 2-16:1) [endoplasmic reticulum membrane] => phosphatidylethanolamine (1-18:1, 2-16:1) [Golgi membrane]. phosphatidylethanolamine (1-18:1, 2-16:1) transport, Golgi membrane-ER membrane (reversible), no gene assigned.
- phosphatidylethanolamine (1-18:1, 2-16:1) [Golgi membrane] => phosphatidylethanolamine (1-18:1, 2-16:1) [endoplasmic reticulum membrane]. phosphatidylethanolamine (1-18:1, 2-16:1) transport, Golgi membrane-ER membrane, no gene assigned.
- phosphatidylethanolamine (1-18:1, 2-16:1) [endoplasmic reticulum membrane] => phosphatidylethanolamine (1-18:1, 2-16:1) [vacuolar membrane]. phosphatidylethanolamine (1-18:1, 2-16:1) transport, vacuolar membrane-ER membrane (reversible), no gene assigned.
- phosphatidylethanolamine (1-18:1, 2-16:1) [vacuolar membrane] => phosphatidylethanolamine (1-18:1, 2-16:1) [endoplasmic reticulum membrane]. phosphatidylethanolamine (1-18:1, 2-16:1) transport, vacuolar membrane-ER membrane, no gene assigned.
- phosphatidylethanolamine (1-16:0, 2-18:1) [endoplasmic reticulum membrane] => phosphatidylethanolamine (1-16:0, 2-18:1) [lipid particle]. phosphatidylethanolamine (1-16:0, 2-18:1) transport, ER membrane-lipid particle, no gene assigned.
- phosphatidylethanolamine (1-16:0, 2-18:1) [lipid particle] => phosphatidylethanolamine (1-16:0, 2-18:1) [endoplasmic reticulum membrane]. phosphatidylethanolamine (1-16:0, 2-18:1) transport, ER membrane-lipid particle (reversible), no gene assigned.
- phosphatidylethanolamine (1-16:0, 2-18:1) [endoplasmic reticulum membrane] => phosphatidylethanolamine (1-16:0, 2-18:1) [cell envelope]. phosphatidylethanolamine (1-16:0, 2-18:1) transport, ER membrane-cell envelope, no gene assigned.
- phosphatidylethanolamine (1-16:0, 2-18:1) [cell envelope] => phosphatidylethanolamine (1-16:0, 2-18:1) [endoplasmic reticulum membrane]. phosphatidylethanolamine (1-16:0, 2-18:1) transport, ER membrane-cell envelope (reversible), no gene assigned.
- phosphatidylethanolamine (1-16:0, 2-18:1) [endoplasmic reticulum membrane] => phosphatidylethanolamine (1-16:0, 2-18:1) [mitochondrial membrane]. phosphatidylethanolamine (1-16:0, 2-18:1) transport, mitochondrial membrane-ER membrane (reversible), no gene assigned.
- phosphatidylethanolamine (1-16:0, 2-18:1) [mitochondrial membrane] => phosphatidylethanolamine (1-16:0, 2-18:1) [endoplasmic reticulum membrane]. phosphatidylethanolamine (1-16:0, 2-18:1) transport, mitochondrial membrane-ER membrane, no gene assigned.
- phosphatidylethanolamine (1-16:0, 2-18:1) [endoplasmic reticulum membrane] => phosphatidylethanolamine (1-16:0, 2-18:1) [Golgi membrane]. phosphatidylethanolamine (1-16:0, 2-18:1) transport, Golgi membrane-ER membrane (reversible), no gene assigned.
- phosphatidylethanolamine (1-16:0, 2-18:1) [Golgi membrane] => phosphatidylethanolamine (1-16:0, 2-18:1) [endoplasmic reticulum membrane]. phosphatidylethanolamine (1-16:0, 2-18:1) transport, Golgi membrane-ER membrane, no gene assigned.
- phosphatidylethanolamine (1-16:0, 2-18:1) [endoplasmic reticulum membrane] => phosphatidylethanolamine (1-16:0, 2-18:1) [vacuolar membrane]. phosphatidylethanolamine (1-16:0, 2-18:1) transport, vacuolar membrane-ER membrane (reversible), no gene assigned.
- phosphatidylethanolamine (1-16:0, 2-18:1) [vacuolar membrane] => phosphatidylethanolamine (1-16:0, 2-18:1) [endoplasmic reticulum membrane]. phosphatidylethanolamine (1-16:0, 2-18:1) transport, vacuolar membrane-ER membrane, no gene assigned.
- phosphatidylethanolamine (1-16:1, 2-18:1) [endoplasmic reticulum membrane] => phosphatidylethanolamine (1-16:1, 2-18:1) [lipid particle]. phosphatidylethanolamine (1-16:1, 2-18:1) transport, ER membrane-lipid particle, no gene assigned.
- phosphatidylethanolamine (1-16:1, 2-18:1) [lipid particle] => phosphatidylethanolamine (1-16:1, 2-18:1) [endoplasmic reticulum membrane]. phosphatidylethanolamine (1-16:1, 2-18:1) transport, ER membrane-lipid particle (reversible), no gene assigned.
- phosphatidylethanolamine (1-16:1, 2-18:1) [endoplasmic reticulum membrane] => phosphatidylethanolamine (1-16:1, 2-18:1) [cell envelope]. phosphatidylethanolamine (1-16:1, 2-18:1) transport, ER membrane-cell envelope, no gene assigned.
- phosphatidylethanolamine (1-16:1, 2-18:1) [cell envelope] => phosphatidylethanolamine (1-16:1, 2-18:1) [endoplasmic reticulum membrane]. phosphatidylethanolamine (1-16:1, 2-18:1) transport, ER membrane-cell envelope (reversible), no gene assigned.
- phosphatidylethanolamine (1-16:1, 2-18:1) [endoplasmic reticulum membrane] => phosphatidylethanolamine (1-16:1, 2-18:1) [mitochondrial membrane]. phosphatidylethanolamine (1-16:1, 2-18:1) transport, mitochondrial membrane-ER membrane (reversible), no gene assigned.
- phosphatidylethanolamine (1-16:1, 2-18:1) [mitochondrial membrane] => phosphatidylethanolamine (1-16:1, 2-18:1) [endoplasmic reticulum membrane]. phosphatidylethanolamine (1-16:1, 2-18:1) transport, mitochondrial membrane-ER membrane, no gene assigned.
- phosphatidylethanolamine (1-16:1, 2-18:1) [endoplasmic reticulum membrane] => phosphatidylethanolamine (1-16:1, 2-18:1) [Golgi membrane]. phosphatidylethanolamine (1-16:1, 2-18:1) transport, Golgi membrane-ER membrane (reversible), no gene assigned.
- phosphatidylethanolamine (1-16:1, 2-18:1) [Golgi membrane] => phosphatidylethanolamine (1-16:1, 2-18:1) [endoplasmic reticulum membrane]. phosphatidylethanolamine (1-16:1, 2-18:1) transport, Golgi membrane-ER membrane, no gene assigned.
- phosphatidylethanolamine (1-16:1, 2-18:1) [endoplasmic reticulum membrane] => phosphatidylethanolamine (1-16:1, 2-18:1) [vacuolar membrane]. phosphatidylethanolamine (1-16:1, 2-18:1) transport, vacuolar membrane-ER membrane (reversible), no gene assigned.
- phosphatidylethanolamine (1-16:1, 2-18:1) [vacuolar membrane] => phosphatidylethanolamine (1-16:1, 2-18:1) [endoplasmic reticulum membrane]. phosphatidylethanolamine (1-16:1, 2-18:1) transport, vacuolar membrane-ER membrane, no gene assigned.
- phosphatidylethanolamine (1-18:0, 2-18:1) [endoplasmic reticulum membrane] => phosphatidylethanolamine (1-18:0, 2-18:1) [lipid particle]. phosphatidylethanolamine (1-18:0, 2-18:1) transport, ER membrane-lipid particle, no gene assigned.
- phosphatidylethanolamine (1-18:0, 2-18:1) [lipid particle] => phosphatidylethanolamine (1-18:0, 2-18:1) [endoplasmic reticulum membrane]. phosphatidylethanolamine (1-18:0, 2-18:1) transport, ER membrane-lipid particle (reversible), no gene assigned.
- phosphatidylethanolamine (1-18:0, 2-18:1) [endoplasmic reticulum membrane] => phosphatidylethanolamine (1-18:0, 2-18:1) [cell envelope]. phosphatidylethanolamine (1-18:0, 2-18:1) transport, ER membrane-cell envelope, no gene assigned.
- phosphatidylethanolamine (1-18:0, 2-18:1) [cell envelope] => phosphatidylethanolamine (1-18:0, 2-18:1) [endoplasmic reticulum membrane]. phosphatidylethanolamine (1-18:0, 2-18:1) transport, ER membrane-cell envelope (reversible), no gene assigned.
- phosphatidylethanolamine (1-18:0, 2-18:1) [endoplasmic reticulum membrane] => phosphatidylethanolamine (1-18:0, 2-18:1) [mitochondrial membrane]. phosphatidylethanolamine (1-18:0, 2-18:1) transport, mitochondrial membrane-ER membrane (reversible), no gene assigned.
- phosphatidylethanolamine (1-18:0, 2-18:1) [mitochondrial membrane] => phosphatidylethanolamine (1-18:0, 2-18:1) [endoplasmic reticulum membrane]. phosphatidylethanolamine (1-18:0, 2-18:1) transport, mitochondrial membrane-ER membrane, no gene assigned.
- phosphatidylethanolamine (1-18:0, 2-18:1) [endoplasmic reticulum membrane] => phosphatidylethanolamine (1-18:0, 2-18:1) [Golgi membrane]. phosphatidylethanolamine (1-18:0, 2-18:1) transport, Golgi membrane-ER membrane (reversible), no gene assigned.
- phosphatidylethanolamine (1-18:0, 2-18:1) [Golgi membrane] => phosphatidylethanolamine (1-18:0, 2-18:1) [endoplasmic reticulum membrane]. phosphatidylethanolamine (1-18:0, 2-18:1) transport, Golgi membrane-ER membrane, no gene assigned.
- phosphatidylethanolamine (1-18:0, 2-18:1) [endoplasmic reticulum membrane] => phosphatidylethanolamine (1-18:0, 2-18:1) [vacuolar membrane]. phosphatidylethanolamine (1-18:0, 2-18:1) transport, vacuolar membrane-ER membrane (reversible), no gene assigned.
- phosphatidylethanolamine (1-18:0, 2-18:1) [vacuolar membrane] => phosphatidylethanolamine (1-18:0, 2-18:1) [endoplasmic reticulum membrane]. phosphatidylethanolamine (1-18:0, 2-18:1) transport, vacuolar membrane-ER membrane, no gene assigned.
- phosphatidylethanolamine (1-18:1, 2-18:1) [endoplasmic reticulum membrane] => phosphatidylethanolamine (1-18:1, 2-18:1) [lipid particle]. phosphatidylethanolamine (1-18:1, 2-18:1) transport, ER membrane-lipid particle, no gene assigned.
- phosphatidylethanolamine (1-18:1, 2-18:1) [lipid particle] => phosphatidylethanolamine (1-18:1, 2-18:1) [endoplasmic reticulum membrane]. phosphatidylethanolamine (1-18:1, 2-18:1) transport, ER membrane-lipid particle (reversible), no gene assigned.
- phosphatidylethanolamine (1-18:1, 2-18:1) [endoplasmic reticulum membrane] => phosphatidylethanolamine (1-18:1, 2-18:1) [cell envelope]. phosphatidylethanolamine (1-18:1, 2-18:1) transport, ER membrane-cell envelope, no gene assigned.
- phosphatidylethanolamine (1-18:1, 2-18:1) [cell envelope] => phosphatidylethanolamine (1-18:1, 2-18:1) [endoplasmic reticulum membrane]. phosphatidylethanolamine (1-18:1, 2-18:1) transport, ER membrane-cell envelope (reversible), no gene assigned.
- phosphatidylethanolamine (1-18:1, 2-18:1) [endoplasmic reticulum membrane] => phosphatidylethanolamine (1-18:1, 2-18:1) [mitochondrial membrane]. phosphatidylethanolamine (1-18:1, 2-18:1) transport, mitochondrial membrane-ER membrane (reversible), no gene assigned.
- phosphatidylethanolamine (1-18:1, 2-18:1) [mitochondrial membrane] => phosphatidylethanolamine (1-18:1, 2-18:1) [endoplasmic reticulum membrane]. phosphatidylethanolamine (1-18:1, 2-18:1) transport, mitochondrial membrane-ER membrane, no gene assigned.
- phosphatidylethanolamine (1-18:1, 2-18:1) [endoplasmic reticulum membrane] => phosphatidylethanolamine (1-18:1, 2-18:1) [Golgi membrane]. phosphatidylethanolamine (1-18:1, 2-18:1) transport, Golgi membrane-ER membrane (reversible), no gene assigned.
- phosphatidylethanolamine (1-18:1, 2-18:1) [Golgi membrane] => phosphatidylethanolamine (1-18:1, 2-18:1) [endoplasmic reticulum membrane]. phosphatidylethanolamine (1-18:1, 2-18:1) transport, Golgi membrane-ER membrane, no gene assigned.
- phosphatidylethanolamine (1-18:1, 2-18:1) [endoplasmic reticulum membrane] => phosphatidylethanolamine (1-18:1, 2-18:1) [vacuolar membrane]. phosphatidylethanolamine (1-18:1, 2-18:1) transport, vacuolar membrane-ER membrane (reversible), no gene assigned.
- phosphatidylethanolamine (1-18:1, 2-18:1) [vacuolar membrane] => phosphatidylethanolamine (1-18:1, 2-18:1) [endoplasmic reticulum membrane]. phosphatidylethanolamine (1-18:1, 2-18:1) transport, vacuolar membrane-ER membrane, no gene assigned.
- 1-acylglycerophosphocholine (16:0) [endoplasmic reticulum membrane] => 1-acylglycerophosphocholine (16:0) [lipid particle]. 1-acylglycerophosphocholine (16:0) transport, ER membrane-lipid particle, no gene assigned.
- 1-acylglycerophosphocholine (16:0) [lipid particle] => 1-acylglycerophosphocholine (16:0) [endoplasmic reticulum membrane]. 1-acylglycerophosphocholine (16:0) transport, ER membrane-lipid particle (reversible), no gene assigned.
- 1-acylglycerophosphocholine (16:1) [endoplasmic reticulum membrane] => 1-acylglycerophosphocholine (16:1) [lipid particle]. 1-acylglycerophosphocholine (16:1) transport, ER membrane-lipid particle, no gene assigned.
- 1-acylglycerophosphocholine (16:1) [lipid particle] => 1-acylglycerophosphocholine (16:1) [endoplasmic reticulum membrane]. 1-acylglycerophosphocholine (16:1) transport, ER membrane-lipid particle (reversible), no gene assigned.
- 1-acylglycerophosphocholine (18:0) [endoplasmic reticulum membrane] => 1-acylglycerophosphocholine (18:0) [lipid particle]. 1-acylglycerophosphocholine (18:0) transport, ER membrane-lipid particle, no gene assigned.
- 1-acylglycerophosphocholine (18:0) [lipid particle] => 1-acylglycerophosphocholine (18:0) [endoplasmic reticulum membrane]. 1-acylglycerophosphocholine (18:0) transport, ER membrane-lipid particle (reversible), no gene assigned.
- 1-acylglycerophosphocholine (18:1) [endoplasmic reticulum membrane] => 1-acylglycerophosphocholine (18:1) [lipid particle]. 1-acylglycerophosphocholine (18:1) transport, ER membrane-lipid particle, no gene assigned.
- 1-acylglycerophosphocholine (18:1) [lipid particle] => 1-acylglycerophosphocholine (18:1) [endoplasmic reticulum membrane]. 1-acylglycerophosphocholine (18:1) transport, ER membrane-lipid particle (reversible), no gene assigned.
- 1-acylglycerophosphoethanolamine (16:0) [endoplasmic reticulum membrane] => 1-acylglycerophosphoethanolamine (16:0) [lipid particle]. 1-acylglycerophosphoethanolamine (16:0) transport, ER membrane-lipid particle, no gene assigned.
- 1-acylglycerophosphoethanolamine (16:0) [lipid particle] => 1-acylglycerophosphoethanolamine (16:0) [endoplasmic reticulum membrane]. 1-acylglycerophosphoethanolamine (16:0) transport, ER membrane-lipid particle (reversible), no gene assigned.
- 1-acylglycerophosphoethanolamine (16:1) [endoplasmic reticulum membrane] => 1-acylglycerophosphoethanolamine (16:1) [lipid particle]. 1-acylglycerophosphoethanolamine (16:1) transport, ER membrane-lipid particle, no gene assigned.
- 1-acylglycerophosphoethanolamine (16:1) [lipid particle] => 1-acylglycerophosphoethanolamine (16:1) [endoplasmic reticulum membrane]. 1-acylglycerophosphoethanolamine (16:1) transport, ER membrane-lipid particle (reversible), no gene assigned.
- 1-acylglycerophosphoethanolamine (18:0) [endoplasmic reticulum membrane] => 1-acylglycerophosphoethanolamine (18:0) [lipid particle]. 1-acylglycerophosphoethanolamine (18:0) transport, ER membrane-lipid particle, no gene assigned.
- 1-acylglycerophosphoethanolamine (18:0) [lipid particle] => 1-acylglycerophosphoethanolamine (18:0) [endoplasmic reticulum membrane]. 1-acylglycerophosphoethanolamine (18:0) transport, ER membrane-lipid particle (reversible), no gene assigned.
- 1-acylglycerophosphoethanolamine (18:1) [endoplasmic reticulum membrane] => 1-acylglycerophosphoethanolamine (18:1) [lipid particle]. 1-acylglycerophosphoethanolamine (18:1) transport, ER membrane-lipid particle, no gene assigned.
- 1-acylglycerophosphoethanolamine (18:1) [lipid particle] => 1-acylglycerophosphoethanolamine (18:1) [endoplasmic reticulum membrane]. 1-acylglycerophosphoethanolamine (18:1) transport, ER membrane-lipid particle (reversible), no gene assigned.
- phosphatidyl-L-serine (1-16:0, 2-16:1) [endoplasmic reticulum membrane] => phosphatidyl-L-serine (1-16:0, 2-16:1) [mitochondrial membrane]. phosphatidyl-L-serine (1-16:0, 2-16:1) transport, ER membrane-mitochondrial membrane, no gene assigned.
- phosphatidyl-L-serine (1-16:0, 2-16:1) [mitochondrial membrane] => phosphatidyl-L-serine (1-16:0, 2-16:1) [endoplasmic reticulum membrane]. phosphatidyl-L-serine (1-16:0, 2-16:1) transport, ER membrane-mitochondrial membrane (reversible), no gene assigned.
- phosphatidyl-L-serine (1-16:0, 2-16:1) [endoplasmic reticulum membrane] => phosphatidyl-L-serine (1-16:0, 2-16:1) [Golgi membrane]. phosphatidyl-L-serine (1-16:0, 2-16:1) transport, ER membrane-Golgi membrane, no gene assigned.
- phosphatidyl-L-serine (1-16:0, 2-16:1) [Golgi membrane] => phosphatidyl-L-serine (1-16:0, 2-16:1) [endoplasmic reticulum membrane]. phosphatidyl-L-serine (1-16:0, 2-16:1) transport, ER membrane-Golgi membrane (reversible), no gene assigned.
- phosphatidyl-L-serine (1-16:0, 2-16:1) [endoplasmic reticulum membrane] => phosphatidyl-L-serine (1-16:0, 2-16:1) [vacuolar membrane]. phosphatidyl-L-serine (1-16:0, 2-16:1) transport, ER membrane-vacuolar membrane, no gene assigned.
- phosphatidyl-L-serine (1-16:0, 2-16:1) [vacuolar membrane] => phosphatidyl-L-serine (1-16:0, 2-16:1) [endoplasmic reticulum membrane]. phosphatidyl-L-serine (1-16:0, 2-16:1) transport, ER membrane-vacuolar membrane (reversible), no gene assigned.
- phosphatidyl-L-serine (1-16:0, 2-16:1) [endoplasmic reticulum membrane] => phosphatidyl-L-serine (1-16:0, 2-16:1) [cell envelope]. phosphatidyl-L-serine (1-16:0, 2-16:1) transport, ER membrane-cell envelope, no gene assigned.
- phosphatidyl-L-serine (1-16:0, 2-16:1) [cell envelope] => phosphatidyl-L-serine (1-16:0, 2-16:1) [endoplasmic reticulum membrane]. phosphatidyl-L-serine (1-16:0, 2-16:1) transport, ER membrane-cell envelope (reversible), no gene assigned.
- phosphatidyl-L-serine (1-16:1, 2-16:1) [endoplasmic reticulum membrane] => phosphatidyl-L-serine (1-16:1, 2-16:1) [mitochondrial membrane]. phosphatidyl-L-serine (1-16:1, 2-16:1) transport, ER membrane-mitochondrial membrane, no gene assigned.
- phosphatidyl-L-serine (1-16:1, 2-16:1) [mitochondrial membrane] => phosphatidyl-L-serine (1-16:1, 2-16:1) [endoplasmic reticulum membrane]. phosphatidyl-L-serine (1-16:1, 2-16:1) transport, ER membrane-mitochondrial membrane (reversible), no gene assigned.
- phosphatidyl-L-serine (1-16:1, 2-16:1) [endoplasmic reticulum membrane] => phosphatidyl-L-serine (1-16:1, 2-16:1) [Golgi membrane]. phosphatidyl-L-serine (1-16:1, 2-16:1) transport, ER membrane-Golgi membrane, no gene assigned.
- phosphatidyl-L-serine (1-16:1, 2-16:1) [Golgi membrane] => phosphatidyl-L-serine (1-16:1, 2-16:1) [endoplasmic reticulum membrane]. phosphatidyl-L-serine (1-16:1, 2-16:1) transport, ER membrane-Golgi membrane (reversible), no gene assigned.
- phosphatidyl-L-serine (1-16:1, 2-16:1) [endoplasmic reticulum membrane] => phosphatidyl-L-serine (1-16:1, 2-16:1) [vacuolar membrane]. phosphatidyl-L-serine (1-16:1, 2-16:1) transport, ER membrane-vacuolar membrane, no gene assigned.
- phosphatidyl-L-serine (1-16:1, 2-16:1) [vacuolar membrane] => phosphatidyl-L-serine (1-16:1, 2-16:1) [endoplasmic reticulum membrane]. phosphatidyl-L-serine (1-16:1, 2-16:1) transport, ER membrane-vacuolar membrane (reversible), no gene assigned.
- phosphatidyl-L-serine (1-16:1, 2-16:1) [endoplasmic reticulum membrane] => phosphatidyl-L-serine (1-16:1, 2-16:1) [cell envelope]. phosphatidyl-L-serine (1-16:1, 2-16:1) transport, ER membrane-cell envelope, no gene assigned.
- phosphatidyl-L-serine (1-16:1, 2-16:1) [cell envelope] => phosphatidyl-L-serine (1-16:1, 2-16:1) [endoplasmic reticulum membrane]. phosphatidyl-L-serine (1-16:1, 2-16:1) transport, ER membrane-cell envelope (reversible), no gene assigned.
- phosphatidyl-L-serine (1-18:0, 2-16:1) [endoplasmic reticulum membrane] => phosphatidyl-L-serine (1-18:0, 2-16:1) [mitochondrial membrane]. phosphatidyl-L-serine (1-18:0, 2-16:1) transport, ER membrane-mitochondrial membrane, no gene assigned.
- phosphatidyl-L-serine (1-18:0, 2-16:1) [mitochondrial membrane] => phosphatidyl-L-serine (1-18:0, 2-16:1) [endoplasmic reticulum membrane]. phosphatidyl-L-serine (1-18:0, 2-16:1) transport, ER membrane-mitochondrial membrane (reversible), no gene assigned.
- phosphatidyl-L-serine (1-18:0, 2-16:1) [endoplasmic reticulum membrane] => phosphatidyl-L-serine (1-18:0, 2-16:1) [Golgi membrane]. phosphatidyl-L-serine (1-18:0, 2-16:1) transport, ER membrane-Golgi membrane, no gene assigned.
- phosphatidyl-L-serine (1-18:0, 2-16:1) [Golgi membrane] => phosphatidyl-L-serine (1-18:0, 2-16:1) [endoplasmic reticulum membrane]. phosphatidyl-L-serine (1-18:0, 2-16:1) transport, ER membrane-Golgi membrane (reversible), no gene assigned.
- phosphatidyl-L-serine (1-18:0, 2-16:1) [endoplasmic reticulum membrane] => phosphatidyl-L-serine (1-18:0, 2-16:1) [vacuolar membrane]. phosphatidyl-L-serine (1-18:0, 2-16:1) transport, ER membrane-vacuolar membrane, no gene assigned.
- phosphatidyl-L-serine (1-18:0, 2-16:1) [vacuolar membrane] => phosphatidyl-L-serine (1-18:0, 2-16:1) [endoplasmic reticulum membrane]. phosphatidyl-L-serine (1-18:0, 2-16:1) transport, ER membrane-vacuolar membrane (reversible), no gene assigned.
- phosphatidyl-L-serine (1-18:0, 2-16:1) [endoplasmic reticulum membrane] => phosphatidyl-L-serine (1-18:0, 2-16:1) [cell envelope]. phosphatidyl-L-serine (1-18:0, 2-16:1) transport, ER membrane-cell envelope, no gene assigned.
- phosphatidyl-L-serine (1-18:0, 2-16:1) [cell envelope] => phosphatidyl-L-serine (1-18:0, 2-16:1) [endoplasmic reticulum membrane]. phosphatidyl-L-serine (1-18:0, 2-16:1) transport, ER membrane-cell envelope (reversible), no gene assigned.
- phosphatidyl-L-serine (1-18:1, 2-16:1) [endoplasmic reticulum membrane] => phosphatidyl-L-serine (1-18:1, 2-16:1) [mitochondrial membrane]. phosphatidyl-L-serine (1-18:1, 2-16:1) transport, ER membrane-mitochondrial membrane, no gene assigned.
- phosphatidyl-L-serine (1-18:1, 2-16:1) [mitochondrial membrane] => phosphatidyl-L-serine (1-18:1, 2-16:1) [endoplasmic reticulum membrane]. phosphatidyl-L-serine (1-18:1, 2-16:1) transport, ER membrane-mitochondrial membrane (reversible), no gene assigned.
- phosphatidyl-L-serine (1-18:1, 2-16:1) [endoplasmic reticulum membrane] => phosphatidyl-L-serine (1-18:1, 2-16:1) [Golgi membrane]. phosphatidyl-L-serine (1-18:1, 2-16:1) transport, ER membrane-Golgi membrane, no gene assigned.
- phosphatidyl-L-serine (1-18:1, 2-16:1) [Golgi membrane] => phosphatidyl-L-serine (1-18:1, 2-16:1) [endoplasmic reticulum membrane]. phosphatidyl-L-serine (1-18:1, 2-16:1) transport, ER membrane-Golgi membrane (reversible), no gene assigned.
- phosphatidyl-L-serine (1-18:1, 2-16:1) [endoplasmic reticulum membrane] => phosphatidyl-L-serine (1-18:1, 2-16:1) [vacuolar membrane]. phosphatidyl-L-serine (1-18:1, 2-16:1) transport, ER membrane-vacuolar membrane, no gene assigned.
- phosphatidyl-L-serine (1-18:1, 2-16:1) [vacuolar membrane] => phosphatidyl-L-serine (1-18:1, 2-16:1) [endoplasmic reticulum membrane]. phosphatidyl-L-serine (1-18:1, 2-16:1) transport, ER membrane-vacuolar membrane (reversible), no gene assigned.
- phosphatidyl-L-serine (1-18:1, 2-16:1) [endoplasmic reticulum membrane] => phosphatidyl-L-serine (1-18:1, 2-16:1) [cell envelope]. phosphatidyl-L-serine (1-18:1, 2-16:1) transport, ER membrane-cell envelope, no gene assigned.
- phosphatidyl-L-serine (1-18:1, 2-16:1) [cell envelope] => phosphatidyl-L-serine (1-18:1, 2-16:1) [endoplasmic reticulum membrane]. phosphatidyl-L-serine (1-18:1, 2-16:1) transport, ER membrane-cell envelope (reversible), no gene assigned.
- phosphatidyl-L-serine (1-16:0, 2-18:1) [endoplasmic reticulum membrane] => phosphatidyl-L-serine (1-16:0, 2-18:1) [mitochondrial membrane]. phosphatidyl-L-serine (1-16:0, 2-18:1) transport, ER membrane-mitochondrial membrane, no gene assigned.
- phosphatidyl-L-serine (1-16:0, 2-18:1) [mitochondrial membrane] => phosphatidyl-L-serine (1-16:0, 2-18:1) [endoplasmic reticulum membrane]. phosphatidyl-L-serine (1-16:0, 2-18:1) transport, ER membrane-mitochondrial membrane (reversible), no gene assigned.
- phosphatidyl-L-serine (1-16:0, 2-18:1) [endoplasmic reticulum membrane] => phosphatidyl-L-serine (1-16:0, 2-18:1) [Golgi membrane]. phosphatidyl-L-serine (1-16:0, 2-18:1) transport, ER membrane-Golgi membrane, no gene assigned.
- phosphatidyl-L-serine (1-16:0, 2-18:1) [Golgi membrane] => phosphatidyl-L-serine (1-16:0, 2-18:1) [endoplasmic reticulum membrane]. phosphatidyl-L-serine (1-16:0, 2-18:1) transport, ER membrane-Golgi membrane (reversible), no gene assigned.
- phosphatidyl-L-serine (1-16:0, 2-18:1) [endoplasmic reticulum membrane] => phosphatidyl-L-serine (1-16:0, 2-18:1) [vacuolar membrane]. phosphatidyl-L-serine (1-16:0, 2-18:1) transport, ER membrane-vacuolar membrane, no gene assigned.
- phosphatidyl-L-serine (1-16:0, 2-18:1) [vacuolar membrane] => phosphatidyl-L-serine (1-16:0, 2-18:1) [endoplasmic reticulum membrane]. phosphatidyl-L-serine (1-16:0, 2-18:1) transport, ER membrane-vacuolar membrane (reversible), no gene assigned.
- phosphatidyl-L-serine (1-16:0, 2-18:1) [endoplasmic reticulum membrane] => phosphatidyl-L-serine (1-16:0, 2-18:1) [cell envelope]. phosphatidyl-L-serine (1-16:0, 2-18:1) transport, ER membrane-cell envelope, no gene assigned.
- phosphatidyl-L-serine (1-16:0, 2-18:1) [cell envelope] => phosphatidyl-L-serine (1-16:0, 2-18:1) [endoplasmic reticulum membrane]. phosphatidyl-L-serine (1-16:0, 2-18:1) transport, ER membrane-cell envelope (reversible), no gene assigned.
- phosphatidyl-L-serine (1-16:1, 2-18:1) [endoplasmic reticulum membrane] => phosphatidyl-L-serine (1-16:1, 2-18:1) [mitochondrial membrane]. phosphatidyl-L-serine (1-16:1, 2-18:1) transport, ER membrane-mitochondrial membrane, no gene assigned.
- phosphatidyl-L-serine (1-16:1, 2-18:1) [mitochondrial membrane] => phosphatidyl-L-serine (1-16:1, 2-18:1) [endoplasmic reticulum membrane]. phosphatidyl-L-serine (1-16:1, 2-18:1) transport, ER membrane-mitochondrial membrane (reversible), no gene assigned.
- phosphatidyl-L-serine (1-16:1, 2-18:1) [endoplasmic reticulum membrane] => phosphatidyl-L-serine (1-16:1, 2-18:1) [Golgi membrane]. phosphatidyl-L-serine (1-16:1, 2-18:1) transport, ER membrane-Golgi membrane, no gene assigned.
- phosphatidyl-L-serine (1-16:1, 2-18:1) [Golgi membrane] => phosphatidyl-L-serine (1-16:1, 2-18:1) [endoplasmic reticulum membrane]. phosphatidyl-L-serine (1-16:1, 2-18:1) transport, ER membrane-Golgi membrane (reversible), no gene assigned.
- phosphatidyl-L-serine (1-16:1, 2-18:1) [endoplasmic reticulum membrane] => phosphatidyl-L-serine (1-16:1, 2-18:1) [vacuolar membrane]. phosphatidyl-L-serine (1-16:1, 2-18:1) transport, ER membrane-vacuolar membrane, no gene assigned.
- phosphatidyl-L-serine (1-16:1, 2-18:1) [vacuolar membrane] => phosphatidyl-L-serine (1-16:1, 2-18:1) [endoplasmic reticulum membrane]. phosphatidyl-L-serine (1-16:1, 2-18:1) transport, ER membrane-vacuolar membrane (reversible), no gene assigned.
- phosphatidyl-L-serine (1-16:1, 2-18:1) [endoplasmic reticulum membrane] => phosphatidyl-L-serine (1-16:1, 2-18:1) [cell envelope]. phosphatidyl-L-serine (1-16:1, 2-18:1) transport, ER membrane-cell envelope, no gene assigned.
- phosphatidyl-L-serine (1-16:1, 2-18:1) [cell envelope] => phosphatidyl-L-serine (1-16:1, 2-18:1) [endoplasmic reticulum membrane]. phosphatidyl-L-serine (1-16:1, 2-18:1) transport, ER membrane-cell envelope (reversible), no gene assigned.
- phosphatidyl-L-serine (1-18:0, 2-18:1) [endoplasmic reticulum membrane] => phosphatidyl-L-serine (1-18:0, 2-18:1) [mitochondrial membrane]. phosphatidyl-L-serine (1-18:0, 2-18:1) transport, ER membrane-mitochondrial membrane, no gene assigned.
- phosphatidyl-L-serine (1-18:0, 2-18:1) [mitochondrial membrane] => phosphatidyl-L-serine (1-18:0, 2-18:1) [endoplasmic reticulum membrane]. phosphatidyl-L-serine (1-18:0, 2-18:1) transport, ER membrane-mitochondrial membrane (reversible), no gene assigned.
- phosphatidyl-L-serine (1-18:0, 2-18:1) [endoplasmic reticulum membrane] => phosphatidyl-L-serine (1-18:0, 2-18:1) [Golgi membrane]. phosphatidyl-L-serine (1-18:0, 2-18:1) transport, ER membrane-Golgi membrane, no gene assigned.
- phosphatidyl-L-serine (1-18:0, 2-18:1) [Golgi membrane] => phosphatidyl-L-serine (1-18:0, 2-18:1) [endoplasmic reticulum membrane]. phosphatidyl-L-serine (1-18:0, 2-18:1) transport, ER membrane-Golgi membrane (reversible), no gene assigned.
- phosphatidyl-L-serine (1-18:0, 2-18:1) [endoplasmic reticulum membrane] => phosphatidyl-L-serine (1-18:0, 2-18:1) [vacuolar membrane]. phosphatidyl-L-serine (1-18:0, 2-18:1) transport, ER membrane-vacuolar membrane, no gene assigned.
- phosphatidyl-L-serine (1-18:0, 2-18:1) [vacuolar membrane] => phosphatidyl-L-serine (1-18:0, 2-18:1) [endoplasmic reticulum membrane]. phosphatidyl-L-serine (1-18:0, 2-18:1) transport, ER membrane-vacuolar membrane (reversible), no gene assigned.
- phosphatidyl-L-serine (1-18:0, 2-18:1) [endoplasmic reticulum membrane] => phosphatidyl-L-serine (1-18:0, 2-18:1) [cell envelope]. phosphatidyl-L-serine (1-18:0, 2-18:1) transport, ER membrane-cell envelope, no gene assigned.
- phosphatidyl-L-serine (1-18:0, 2-18:1) [cell envelope] => phosphatidyl-L-serine (1-18:0, 2-18:1) [endoplasmic reticulum membrane]. phosphatidyl-L-serine (1-18:0, 2-18:1) transport, ER membrane-cell envelope (reversible), no gene assigned.
- phosphatidyl-L-serine (1-18:1, 2-18:1) [endoplasmic reticulum membrane] => phosphatidyl-L-serine (1-18:1, 2-18:1) [mitochondrial membrane]. phosphatidyl-L-serine (1-18:1, 2-18:1) transport, ER membrane-mitochondrial membrane, no gene assigned.
- phosphatidyl-L-serine (1-18:1, 2-18:1) [mitochondrial membrane] => phosphatidyl-L-serine (1-18:1, 2-18:1) [endoplasmic reticulum membrane]. phosphatidyl-L-serine (1-18:1, 2-18:1) transport, ER membrane-mitochondrial membrane (reversible), no gene assigned.
- phosphatidyl-L-serine (1-18:1, 2-18:1) [endoplasmic reticulum membrane] => phosphatidyl-L-serine (1-18:1, 2-18:1) [Golgi membrane]. phosphatidyl-L-serine (1-18:1, 2-18:1) transport, ER membrane-Golgi membrane, no gene assigned.
- phosphatidyl-L-serine (1-18:1, 2-18:1) [Golgi membrane] => phosphatidyl-L-serine (1-18:1, 2-18:1) [endoplasmic reticulum membrane]. phosphatidyl-L-serine (1-18:1, 2-18:1) transport, ER membrane-Golgi membrane (reversible), no gene assigned.
- phosphatidyl-L-serine (1-18:1, 2-18:1) [endoplasmic reticulum membrane] => phosphatidyl-L-serine (1-18:1, 2-18:1) [vacuolar membrane]. phosphatidyl-L-serine (1-18:1, 2-18:1) transport, ER membrane-vacuolar membrane, no gene assigned.
- phosphatidyl-L-serine (1-18:1, 2-18:1) [vacuolar membrane] => phosphatidyl-L-serine (1-18:1, 2-18:1) [endoplasmic reticulum membrane]. phosphatidyl-L-serine (1-18:1, 2-18:1) transport, ER membrane-vacuolar membrane (reversible), no gene assigned.

Subsystem: Transport